Pathway: Metabolic pathways - Sinorhizobium meliloti AK83 (part 6 of 9)
KEGG pathway smk01100
Organism: Sinorhizobium meliloti AK83 (Prokaryotes > Bacteria > Alphaproteobacteria > Sinorhizobium)
Projected from a reference pathway through KEGG orthologs, so not all of it need apply to this organism.

## Further reactions
  S-Adenosyl-L-homocysteine <=> S-Ribosyl-L-homocysteine. S-Adenosyl-L-homocysteine + H2O <=> S-Ribosyl-L-homocysteine + Adenine (R00194, EC 3.2.2.9). Catalysed by adenosylhomocysteine nucleosidase: Sinme_3644.
  7,8-Dihydroneopterin 3'-triphosphate <=> 6-Pyruvoyltetrahydropterin. 7,8-Dihydroneopterin 3'-triphosphate <=> 6-Pyruvoyltetrahydropterin + Triphosphate (R04286, EC 4.2.3.12). Catalysed by 6-pyruvoyltetrahydropterin/6-carboxytetrahydropterin synthase: Sinme_4651.
  Ammonia <=> L-Glutamine. ATP + L-Glutamate + Ammonia <=> ADP + Orthophosphate + L-Glutamine (R00253, EC 6.3.1.2). Catalysed by glutamine synthetase: Sinme_0399, Sinme_1542, Sinme_2193, Sinme_2556, Sinme_2630, Sinme_3421, Sinme_4297, Sinme_6715, Sinme_6734.
  Very-long-chain acyl-CoA <=> Very-long-chain alpha-carboxyacyl-CoA. ATP + Very-long-chain acyl-CoA + HCO3- <=> ADP + Orthophosphate + Very-long-chain alpha-carboxyacyl-CoA (R13256, EC 6.4.1.-). Catalysed by acetyl-CoA/propionyl-CoA/long-chain acyl-CoA carboxylase, biotin carboxylase, biotin carboxyl carrier protein: Sinme_6686.
  (2R)-3-Sulfolactate <=> 3-Sulfopyruvate. (2R)-3-Sulfolactate + NAD+ <=> 3-Sulfopyruvate + NADH + H+ (R07136, EC 1.1.1.337, 1.1.1.37). Catalysed by malate dehydrogenase: Sinme_3109; L-2-hydroxycarboxylate dehydrogenase (NAD+): Sinme_5353.
  N(gamma)-Acetyldiaminobutyrate <=> Ectoine. N(gamma)-Acetyldiaminobutyrate <=> H2O + Ectoine (R06979, EC 4.2.1.108). Catalysed by L-ectoine synthase: Sinme_6717, Sinme_6723.
  3-Oxopropanoate <=> Acetyl-CoA. 3-Oxopropanoate + CoA + NAD+ <=> Acetyl-CoA + CO2 + NADH + H+ (R00705, EC 1.2.1.18, 1.2.1.27). Catalysed by malonate-semialdehyde dehydrogenase (acetylating) / methylmalonate-semialdehyde dehydrogenase: Sinme_0429.
  3-Oxopropanoate <=> Acetyl-CoA. 3-Oxopropanoate + CoA + NADP+ <=> Acetyl-CoA + CO2 + NADPH + H+ (R00706, EC 1.2.1.18). Catalysed by malonate-semialdehyde dehydrogenase (acetylating) / methylmalonate-semialdehyde dehydrogenase: Sinme_0429.
  O-Phospho-L-homoserine <=> L-Threonine. O-Phospho-L-homoserine + H2O <=> L-Threonine + Orthophosphate (R01466, EC 4.2.3.1). Catalysed by threonine synthase: Sinme_0629.
  Reduced FMN <=> FMN. Reduced FMN + NAD+ <=> FMN + NADH + H+ (R05705, EC 1.5.1.36). Catalysed by flavin-dependent trigonelline monooxygenase, reductase component: Sinme_6373.
  Nitrate <=> Nitrite. 2 Ferrocytochrome + Nitrate <=> 2 Ferricytochrome + Nitrite + H2O (R03071, EC 1.9.6.1). Catalysed by nitrate reductase (cytochrome): Sinme_5891.
  Trimethylamine <=> 2-(Methylthio)ethanesulfonate. Trimethylamine + Coenzyme M <=> 2-(Methylthio)ethanesulfonate + Dimethylamine (R09124, EC 2.1.1.250). Catalysed by trimethylamine---corrinoid protein Co-methyltransferase: Sinme_0527, Sinme_1948, Sinme_2253, Sinme_4860, Sinme_5999.
  D-Galacturonate <=> D-Tagaturonate (R01983, EC 5.3.1.12). Catalysed by glucuronate isomerase: Sinme_4778.
  Acetoacetate <=> (R)-3-Hydroxybutanoate. (R)-3-Hydroxybutanoate + NAD+ <=> Acetoacetate + NADH + H+ (R01361, EC 1.1.1.30). Catalysed by 3-hydroxybutyrate dehydrogenase: Sinme_4582.
  1-Dephospho-KDO2-lipid A <=> 1-PEtN-KDO2-lipid A. Phosphatidylethanolamine + 1-Dephospho-KDO2-lipid A <=> Diacylglycerol + 1-PEtN-KDO2-lipid A (R12202, EC 2.7.8.43). Catalysed by lipid A ethanolaminephosphotransferase: Sinme_4829.
  (Z)-3-Ureidoacrylate peracid <=> (Z)-3-Peroxyaminoacrylate. (Z)-3-Ureidoacrylate peracid + H2O <=> (Z)-3-Peroxyaminoacrylate + Carbamate (R09947, EC 3.5.1.110). Catalysed by ureidoacrylate peracid hydrolase: Sinme_2633.
  3-Aminopropanal <=> beta-Alanine. 3-Aminopropanal + NAD+ + H2O <=> beta-Alanine + NADH + H+ (R00904, EC 1.2.1.3). Catalysed by aldehyde dehydrogenase (NAD+): Sinme_2553, Sinme_4900, Sinme_5516, Sinme_6222.
  UDP-N-acetyl-alpha-D-glucosamine <=> UDP-N-acetyl-2-amino-2-deoxy-D-glucuronate. UDP-N-acetyl-alpha-D-glucosamine + 2 NAD+ + H2O <=> UDP-N-acetyl-2-amino-2-deoxy-D-glucuronate + 2 NADH + 2 H+ (R00421, EC 1.1.1.136). Catalysed by UDP-N-acetyl-D-glucosamine dehydrogenase: Sinme_4943.
  1D-myo-Inositol 3-phosphate <=> myo-Inositol. 1D-myo-Inositol 3-phosphate + H2O <=> myo-Inositol + Orthophosphate (R01187, EC 3.1.3.25). Catalysed by myo-inositol-1(or 4)-monophosphatase: Sinme_0517, Sinme_2833, Sinme_3816, Sinme_4008, Sinme_4017.
  Agmatine <=> Putrescine. Agmatine + H2O <=> Putrescine + Urea (R01157, EC 3.5.3.11). Catalysed by agmatinase: Sinme_1039.
  N4-Acetylaminobutanal <=> 4-Acetamidobutanoate. N4-Acetylaminobutanal + NAD+ + H2O <=> 4-Acetamidobutanoate + NADH + H+ (R05050, EC 1.2.1.3). Catalysed by aldehyde dehydrogenase (NAD+): Sinme_2553, Sinme_4900, Sinme_5516, Sinme_6222.
  gamma-L-Glutamylputrescine <=> gamma-Glutamyl-gamma-aminobutyraldehyde. gamma-L-Glutamylputrescine + H2O + Oxygen <=> gamma-Glutamyl-gamma-aminobutyraldehyde + Ammonia + Hydrogen peroxide (R07415, EC 1.4.3.-). Catalysed by gamma-glutamylputrescine oxidase: Sinme_0398, Sinme_2555, Sinme_3016.
  L-Tyrosine <=> 3,4-Dihydroxy-L-phenylalanine. L-Tyrosine + Oxygen <=> 3,4-Dihydroxy-L-phenylalanine + H2O (R00731, EC 1.14.18.1). Catalysed by tyrosinase: Sinme_5620.
  6-Phospho-D-gluconate <=> 2-Dehydro-3-deoxy-6-phospho-D-gluconate. 6-Phospho-D-gluconate <=> 2-Dehydro-3-deoxy-6-phospho-D-gluconate + H2O (R02036, EC 4.2.1.12). Catalysed by phosphogluconate dehydratase: Sinme_0395.
  D-Galactose <=> alpha-D-Galactose (R10619, EC 5.1.3.3). Catalysed by aldose 1-epimerase: Sinme_3177, Sinme_5466.
  2-Oxo-2,3-dihydrofuran-5-acetate <=> 3-Oxoadipate. 2-Oxo-2,3-dihydrofuran-5-acetate + H2O <=> 3-Oxoadipate (R02991, EC 3.1.1.24). Catalysed by 3-oxoadipate enol-lactonase: Sinme_4251.
  1-Acyl-sn-glycerol 3-phosphate <=> Phosphatidate. Phosphatidate + CoA <=> 1-Acyl-sn-glycerol 3-phosphate + Acyl-CoA (R02241, EC 2.3.1.51). Catalysed by 1-acyl-sn-glycerol-3-phosphate acyltransferase: Sinme_2713.
  (S)-1-Pyrroline-5-carboxylate <=> L-Proline. L-Proline + NAD+ <=> (S)-1-Pyrroline-5-carboxylate + NADH + H+ (R01248, EC 1.5.1.2). Catalysed by pyrroline-5-carboxylate reductase: Sinme_2385, Sinme_4167, Sinme_6446.
  3-(Methylthio)propanoyl-CoA <=> 3-(Methylthio)acryloyl-CoA. 3-(Methylthio)propanoyl-CoA + Acceptor <=> 3-(Methylthio)acryloyl-CoA + Reduced acceptor (R11130, EC 1.3.99.41). Catalysed by 3-(methylsulfanyl)propanoyl-CoA dehydrogenase: Sinme_0178, Sinme_0582.
  Prephenate <=> 3-(4-Hydroxyphenyl)pyruvate. Prephenate + NAD+ <=> 3-(4-Hydroxyphenyl)pyruvate + CO2 + NADH + H+ (R01728, EC 1.3.1.12). Catalysed by cyclohexadieny/prephenate dehydrogenase: Sinme_2716.
  L-Arogenate <=> L-Phenylalanine. L-Arogenate <=> L-Phenylalanine + H2O + CO2 (R00691, EC 4.2.1.51). Catalysed by prephenate dehydratase: Sinme_3551.
  UDP-glucose <=> UDP-6-sulfoquinovose. UDP-glucose + Sulfite <=> UDP-6-sulfoquinovose + H2O (R05775, EC 3.13.1.1). Catalysed by UDP-sulfoquinovose synthase: Sinme_2800.
  Methanol <=> Formaldehyde. Methanol + 2 Ferricytochrome cL <=> Formaldehyde + 2 Ferrocytochrome cL + 2 H+ (R01146, EC 1.1.2.10). Catalysed by lanthanide-dependent methanol dehydrogenase: Sinme_3993.
  D-Arginine <=> 5-Guanidino-2-oxopentanoate. D-Arginine + Acceptor + H2O <=> 5-Guanidino-2-oxopentanoate + Ammonia + Reduced acceptor (R11018, EC 1.4.99.6). Catalysed by D-arginine dehydrogenase: Sinme_4859.
  UDP-glucuronate <=> UDP-D-galacturonate (R01385, EC 5.1.3.6). Catalysed by UDP-glucuronate 4-epimerase: Sinme_0877.
  Hexadecanoic acid <=> Palmitoyl-CoA. ATP + Hexadecanoic acid + CoA <=> AMP + Palmitoyl-CoA + Diphosphate (R01280, EC 6.2.1.3). Catalysed by long-chain-fatty-acid---CoA ligase: Sinme_0122, Sinme_4378.
  Ubiquinone + NADH + H+ => Ubiquinol + NAD+. Ubiquinone + NADH + H+ + 4 H+ <=> Ubiquinol + NAD+ + 4 H+ (R11945, EC 7.1.1.2). Catalysed by NADH-quinone oxidoreductase subunit A: Sinme_1061, Sinme_6029; NADH-quinone oxidoreductase subunit B: Sinme_1062, Sinme_6028; NADH-quinone oxidoreductase subunit C: Sinme_1063, Sinme_6027; NADH-quinone oxidoreductase subunit D: Sinme_1064, Sinme_6026; NADH-quinone oxidoreductase subunit E: Sinme_1066, Sinme_1068, Sinme_6025; NADH-quinone oxidoreductase subunit F: Sinme_1067, Sinme_6024; NADH-quinone oxidoreductase subunit G: Sinme_1069, Sinme_6023; NADH-quinone oxidoreductase subunit H: Sinme_1070, Sinme_6020; NADH-quinone oxidoreductase subunit I: Sinme_1071, Sinme_6021; NADH-quinone oxidoreductase subunit J: Sinme_1072, Sinme_6036; NADH-quinone oxidoreductase subunit K: Sinme_1073, Sinme_6035; NADH-quinone oxidoreductase subunit L: Sinme_1074; NADH-quinone oxidoreductase subunit M: Sinme_1075, Sinme_6031; NADH-quinone oxidoreductase subunit N: Sinme_1076, Sinme_6030.
  D-Ribose 5-phosphate <=> 5-Phospho-alpha-D-ribose 1-diphosphate. ATP + D-Ribose 5-phosphate <=> AMP + 5-Phospho-alpha-D-ribose 1-diphosphate (R01049, EC 2.7.6.1). Catalysed by ribose-phosphate pyrophosphokinase: Sinme_2393.
  Thiosulfate <=> Sulfate. Thiosulfate + 5 H2O + 8 Ferricytochrome c <=> 2 Sulfate + 8 Ferrocytochrome c + 10 H+ (R10151). Catalysed by sulfur-oxidizing protein SoxY: Sinme_3999, Sinme_6257; sulfur-oxidizing protein SoxZ: Sinme_6256.
  Hydrogen sulfide <=> Sulfur. Hydrogen sulfide + 2 Ferricytochrome c <=> Sulfur + 2 Ferrocytochrome c + 2 H+ (R09499, EC 1.8.2.3). Catalysed by sulfide dehydrogenase [flavocytochrome c] flavoprotein chain: Sinme_6254.
  2-Oxoadipate <=> Glutaryl-CoA. 2-Oxoadipate + CoA + NAD+ <=> Glutaryl-CoA + CO2 + NADH + H+ (R01933, EC 1.2.1.-). Catalysed by dihydrolipoyl dehydrogenase: Sinme_1251, Sinme_2991, Sinme_3101; 2-oxoglutarate dehydrogenase E2 component (dihydrolipoamide succinyltransferase): Sinme_3105, Sinme_4151.
  3-Dehydroshikimate <=> 3,4-Dihydroxybenzoate. 3-Dehydroshikimate <=> 3,4-Dihydroxybenzoate + H2O (R01627, EC 4.2.1.118). Catalysed by 3-dehydroshikimate dehydratase: Sinme_4248.
  Malonyl-[acyl-carrier protein] + Hexadecanoyl-[acp] <=> 3-Oxostearoyl-[acp]. Hexadecanoyl-[acp] + Malonyl-[acyl-carrier protein] <=> 3-Oxostearoyl-[acp] + Acyl-carrier protein + CO2 (R07762, EC 2.3.1.179, 2.3.1.41). Catalysed by 3-oxoacyl-[acyl-carrier-protein] synthase I: Sinme_3574; 3-oxoacyl-[acyl-carrier-protein] synthase II: Sinme_0940, Sinme_1910, Sinme_1911.
  3-Oxostearoyl-[acp] <=> (3R)-3-Hydroxyoctadecanoyl-[acyl-carrier protein]. 3-Oxostearoyl-[acp] + NADPH + H+ <=> (3R)-3-Hydroxyoctadecanoyl-[acyl-carrier protein] + NADP+ (R07763, EC 1.1.1.100). Catalysed by 3-oxoacyl-[acyl-carrier protein] reductase: Sinme_0938, Sinme_3066, Sinme_3693, Sinme_3728, Sinme_5275, Sinme_5859, Sinme_6332.
  (3R)-3-Hydroxyoctadecanoyl-[acyl-carrier protein] <=> (2E)-Octadecenoyl-[acp]. (3R)-3-Hydroxyoctadecanoyl-[acyl-carrier protein] <=> (2E)-Octadecenoyl-[acp] + H2O (R07764, EC 2.3.1.-, 4.2.1.-). Catalysed by 3-hydroxyacyl-[acyl-carrier-protein] dehydratase: Sinme_1307, Sinme_1912.
  (2E)-Octadecenoyl-[acp] <=> Octadecanoyl-[acyl-carrier protein]. (2E)-Octadecenoyl-[acp] + NADH + H+ <=> Octadecanoyl-[acyl-carrier protein] + NAD+ (R07765, EC 1.3.1.9). Catalysed by enoyl-[acyl-carrier protein] reductase I: Sinme_0605, Sinme_3573.
  Retinol <=> Retinal. Retinol + NAD+ <=> Retinal + NADH + H+ (R02124, EC 1.1.1.1). Catalysed by alcohol dehydrogenase: Sinme_0680; S-(hydroxymethyl)glutathione dehydrogenase / alcohol dehydrogenase: Sinme_1188, Sinme_3996.
  CoA <=> Acyl-carrier protein. CoA + Apo-[acyl-carrier protein] <=> Adenosine 3',5'-bisphosphate + Acyl-carrier protein (R01625, EC 2.7.8.7). Catalysed by holo-[acyl-carrier protein] synthase: Sinme_0864.
  Pantetheine 4'-phosphate <=> Dephospho-CoA. Dephospho-CoA + H2O <=> Pantetheine 4'-phosphate + AMP (R03036, EC 3.6.1.9). Catalysed by nucleoside triphosphate diphosphatase: Sinme_1268.
  Acetyl-CoA <=> Malonyl-CoA. Malonyl-CoA <=> Acetyl-CoA + CO2 (R00233, EC 4.1.1.9). Catalysed by malonyl-CoA decarboxylase: Sinme_5418.
  Acetoacetyl-CoA <=> Acetoacetate. ATP + Acetoacetate + CoA <=> AMP + Diphosphate + Acetoacetyl-CoA (R01357, EC 6.2.1.16). Catalysed by acetoacetyl-CoA synthetase: Sinme_0422.
  Acetoacetyl-CoA <=> (S)-3-Hydroxybutanoyl-CoA. (S)-3-Hydroxybutanoyl-CoA + NADP+ <=> Acetoacetyl-CoA + NADPH + H+ (R01976, EC 1.1.1.157). Catalysed by 3-hydroxybutyryl-CoA dehydrogenase: Sinme_2700.
  (S)-3-Hydroxybutanoyl-CoA <=> (R)-3-Hydroxybutanoyl-CoA (R03276, EC 5.1.2.3). Catalysed by 3-hydroxyacyl-CoA dehydrogenase / enoyl-CoA hydratase / 3-hydroxybutyryl-CoA epimerase: Sinme_0176.
  (R)-3-Hydroxybutanoyl-CoA <=> Poly-beta-hydroxybutyrate. n (R)-3-Hydroxybutanoyl-CoA <=> Poly-beta-hydroxybutyrate + n CoA (R04254, EC 2.3.1.304). Catalysed by poly[(R)-3-hydroxyalkanoate] polymerase subunit PhaC: Sinme_1629.
  Poly-beta-hydroxybutyrate <=> (R)-3-((R)-3-Hydroxybutanoyloxy)butanoate. Poly-beta-hydroxybutyrate + H2O <=> Poly[(R)-3-hydroxybutanoate]x + (R)-3-((R)-3-Hydroxybutanoyloxy)butanoate (R05118, EC 3.1.1.75). Catalysed by poly(3-hydroxybutyrate) depolymerase: Sinme_3355.
  3-Oxopropanoate <=> beta-Alanine. L-Alanine + 3-Oxopropanoate <=> Pyruvate + beta-Alanine (R00907, EC 2.6.1.18). Catalysed by beta-alanine--pyruvate transaminase: Sinme_2452, Sinme_3285.
  3-Oxopropanoate <=> beta-Alanine. beta-Alanine + 2-Oxoglutarate <=> 3-Oxopropanoate + L-Glutamate (R00908, EC 2.6.1.19). Catalysed by 4-aminobutyrate aminotransferase: Sinme_4852.
  Propanoyl-CoA <=> Propanoyl phosphate. Propanoyl-CoA + Orthophosphate <=> Propanoyl phosphate + CoA (R00921, EC 2.3.1.8). Catalysed by phosphate acetyltransferase: Sinme_4739.
  Methylmalonate <=> (R)-Methylmalonyl-CoA. Methylmalonate + CoA + ATP <=> (R)-Methylmalonyl-CoA + AMP + Diphosphate (R03383, EC 6.2.1.-). Catalysed by malonyl-CoA/methylmalonyl-CoA synthetase: Sinme_5419.
  Propanoyl-CoA <=> Enzyme N6-(S-propyldihydrolipoyl)lysine. Propanoyl-CoA + Enzyme N6-(dihydrolipoyl)lysine <=> CoA + Enzyme N6-(S-propyldihydrolipoyl)lysine (R10998, EC 2.3.1.168). Catalysed by 2-oxoisovalerate dehydrogenase E2 component (dihydrolipoyl transacylase): Sinme_2990.
  L-Glutamate <=> L-Glutamine. L-Glutamine + H2O <=> L-Glutamate + Ammonia (R00256, EC 3.5.1.2, 6.3.5.5). Catalysed by glutaminase: Sinme_1691; carbamoyl-phosphate synthase large subunit: Sinme_1471, Sinme_4969; carbamoyl-phosphate synthase small subunit: Sinme_2366; phosphoribosylformylglycinamidine synthase subunit PurQ / glutaminase: Sinme_1678.
  L-Glutamate <=> D-Glutamate (R00260, EC 5.1.1.3). Catalysed by glutamate racemase: Sinme_1694.
  2-Oxoglutarate <=> L-Glutamate. 2 L-Glutamate + NADP+ <=> L-Glutamine + 2-Oxoglutarate + NADPH + H+ (R00114, EC 1.4.1.13). Catalysed by glutamate synthase (NADPH) large chain: Sinme_2866, Sinme_6733; glutamate synthase (NADPH) small chain: Sinme_2865.
  L-Glutamate <=> (S)-1-Pyrroline-5-carboxylate. (S)-1-Pyrroline-5-carboxylate + NAD+ + 2 H2O <=> L-Glutamate + NADH + H+ (R00707, EC 1.2.1.88). Catalysed by RHH-type transcriptional regulator, proline utilization regulon repressor / proline dehydrogenase / delta 1-pyrroline-5-carboxylate dehydrogenase: Sinme_0104.
  2-Oxoglutarate <=> L-Glutamate. L-Glutamate + NAD+ + H2O <=> 2-Oxoglutarate + Ammonia + NADH + H+ (R00243, EC 1.4.1.2). Catalysed by glutamate dehydrogenase: Sinme_3311.
  Glyoxylate <=> 2-Hydroxy-3-oxopropanoate. 2 Glyoxylate <=> 2-Hydroxy-3-oxopropanoate + CO2 (R00013, EC 4.1.1.47). Catalysed by tartronate-semialdehyde synthase: Sinme_4347.
  Glyoxylate <=> Glycolate. Glycolate + NADP+ <=> Glyoxylate + NADPH + H+ (R00465, EC 1.1.1.79). Catalysed by glyoxylate/hydroxypyruvate reductase: Sinme_3482, Sinme_6220.
  (4R)-4-Hydroxy-2-oxoglutarate <=> L-erythro-4-Hydroxyglutamate. L-erythro-4-Hydroxyglutamate + 2-Oxoglutarate <=> (4R)-4-Hydroxy-2-oxoglutarate + L-Glutamate (R05052, EC 2.6.1.1). Catalysed by aspartate aminotransferase: Sinme_2370, Sinme_3283, Sinme_5759, Sinme_6917.
  L-erythro-4-Hydroxyglutamate <=> L-1-Pyrroline-3-hydroxy-5-carboxylate. L-1-Pyrroline-3-hydroxy-5-carboxylate + NAD+ + 2 H2O <=> L-erythro-4-Hydroxyglutamate + NADH + H+ (R04444, EC 1.2.1.88). Catalysed by RHH-type transcriptional regulator, proline utilization regulon repressor / proline dehydrogenase / delta 1-pyrroline-5-carboxylate dehydrogenase: Sinme_0104.
  L-erythro-4-Hydroxyglutamate <=> L-1-Pyrroline-3-hydroxy-5-carboxylate. L-1-Pyrroline-3-hydroxy-5-carboxylate + NADP+ + 2 H2O <=> L-erythro-4-Hydroxyglutamate + NADPH + H+ (R04445, EC 1.2.1.88). Catalysed by RHH-type transcriptional regulator, proline utilization regulon repressor / proline dehydrogenase / delta 1-pyrroline-5-carboxylate dehydrogenase: Sinme_0104.
  L-erythro-4-Hydroxyglutamate <=> L-4-Hydroxyglutamate semialdehyde. L-erythro-4-Hydroxyglutamate + NADH + H+ <=> L-4-Hydroxyglutamate semialdehyde + NAD+ + H2O (R05051, EC 1.2.1.88). Catalysed by RHH-type transcriptional regulator, proline utilization regulon repressor / proline dehydrogenase / delta 1-pyrroline-5-carboxylate dehydrogenase: Sinme_0104.
  (4R)-4-Hydroxy-2-oxoglutarate <=> L-erythro-4-Hydroxyglutamate. D-Aspartate + (4R)-4-Hydroxy-2-oxoglutarate <=> Oxaloacetate + L-erythro-4-Hydroxyglutamate (R05053, EC 2.6.1.21). Catalysed by D-alanine transaminase: Sinme_1264, Sinme_5456.
  Glyoxylate <=> Glycolate. Glycolate + Acceptor <=> Glyoxylate + Reduced acceptor (R00476, EC 1.1.99.14). Catalysed by glycolate dehydrogenase FAD-linked subunit: Sinme_0486; glycolate dehydrogenase FAD-binding subunit: Sinme_0487; glycolate dehydrogenase iron-sulfur subunit: Sinme_0488.
  L-Serine + Glyoxylate <=> Glycine + Hydroxypyruvate. L-Serine + Pyruvate <=> Hydroxypyruvate + L-Alanine (R00585, EC 2.6.1.51). Catalysed by alanine-glyoxylate transaminase / serine-glyoxylate transaminase / serine-pyruvate transaminase: Sinme_6009.
  Pyridoxine <=> Pyridoxine phosphate. ATP + Pyridoxine <=> ADP + Pyridoxine phosphate (R01909, EC 2.7.1.35). Catalysed by pyridoxine kinase: Sinme_3310, Sinme_6504.
  Hydroxypyruvate <=> 2-Hydroxy-3-oxopropanoate (R01394, EC 5.3.1.22). Catalysed by hydroxypyruvate isomerase: Sinme_4348.
  Glycine <=> L-2-Amino-3-oxobutanoic acid. Acetyl-CoA + Glycine <=> CoA + L-2-Amino-3-oxobutanoic acid (R00371, EC 2.3.1.29). Catalysed by glycine C-acetyltransferase: Sinme_2362.
  Glycine <=> L-Threonine. L-Threonine <=> Glycine + Acetaldehyde (R00751, EC 4.1.2.48). Catalysed by threonine aldolase: Sinme_2867.
  L-Threonine <=> L-2-Amino-3-oxobutanoic acid. L-Threonine + NAD+ <=> L-2-Amino-3-oxobutanoic acid + NADH + H+ (R01465, EC 1.1.1.103). Catalysed by threonine 3-dehydrogenase: Sinme_2361.
  L-Aspartate <=> D-Aspartate (R00491, EC 5.1.1.13). Catalysed by aspartate racemase: Sinme_2058.
  Pyruvate <=> (S)-Lactate. (S)-Lactate + 2 Ferricytochrome c <=> Pyruvate + 2 Ferrocytochrome c + 2 H+ (R00196, EC 1.1.2.3). Catalysed by L-lactate dehydrogenase (cytochrome): Sinme_0091, Sinme_4575.
  Acetate <=> Acetyl adenylate. ATP + Acetate <=> Diphosphate + Acetyl adenylate (R00316, EC 6.2.1.1). Catalysed by acetyl-CoA synthetase: Sinme_2686, Sinme_3318.
  Acetyl adenylate <=> Acetyl-CoA. Acetyl adenylate + CoA <=> AMP + Acetyl-CoA (R00236, EC 6.2.1.1). Catalysed by acetyl-CoA synthetase: Sinme_2686, Sinme_3318.
  Acetaldehyde <=> Acetate. Acetaldehyde + NAD+ + H2O <=> Acetate + NADH + H+ (R00710, EC 1.2.1.3). Catalysed by aldehyde dehydrogenase (NAD+): Sinme_2553, Sinme_4900, Sinme_5516, Sinme_6222.
  Acetaldehyde <=> Acetate. Acetaldehyde + NADP+ + H2O <=> Acetate + NADPH + H+ (R00711, EC 1.2.1.-). Catalysed by aldehyde dehydrogenase: Sinme_2396.
  Phosphonoacetaldehyde <=> Phosphonoacetate. Phosphonoacetaldehyde + NAD+ + H2O <=> Phosphonoacetate + NADH + H+ (R04251, EC 1.2.1.-). Catalysed by phosphonoacetaldehyde dehydrogenase: Sinme_4732.
  Phosphonoacetate <=> Acetate. Phosphonoacetate + H2O <=> Acetate + Orthophosphate (R00318, EC 3.11.1.2). Catalysed by phosphonoacetate hydrolase: Sinme_4733.
  Methylphosphonate <=> alpha-D-Ribose 1-methylphosphonate 5-triphosphate. ATP + Methylphosphonate <=> alpha-D-Ribose 1-methylphosphonate 5-triphosphate + Adenine (R10185, EC 2.7.8.37). Catalysed by alpha-D-ribose 1-methylphosphonate 5-triphosphate synthase subunit PhnL: Sinme_4278; alpha-D-ribose 1-methylphosphonate 5-triphosphate synthase subunit PhnI: Sinme_4281; alpha-D-ribose 1-methylphosphonate 5-triphosphate synthase subunit PhnH: Sinme_4282; alpha-D-ribose 1-methylphosphonate 5-triphosphate synthase subunit PhnG: Sinme_4283.
  alpha-D-Ribose 1-methylphosphonate 5-triphosphate <=> alpha-D-Ribose 1-methylphosphonate 5-phosphate. alpha-D-Ribose 1-methylphosphonate 5-triphosphate + H2O <=> alpha-D-Ribose 1-methylphosphonate 5-phosphate + Diphosphate (R10186, EC 3.6.1.63). Catalysed by alpha-D-ribose 1-methylphosphonate 5-triphosphate diphosphatase: Sinme_4866, Sinme_6903.
  alpha-D-Ribose 1-methylphosphonate 5-phosphate <=> alpha-D-Ribose 1,2-cyclic phosphate 5-phosphate. alpha-D-Ribose 1-methylphosphonate 5-phosphate + S-Adenosyl-L-methionine + Reduced acceptor <=> alpha-D-Ribose 1,2-cyclic phosphate 5-phosphate + Methane + L-Methionine + 5'-Deoxyadenosine + Acceptor (R10204, EC 4.7.1.1). Catalysed by alpha-D-ribose 1-methylphosphonate 5-phosphate C-P lyase: Sinme_4280.
  alpha-D-Ribose 1,2-cyclic phosphate 5-phosphate <=> D-Ribose 1,5-bisphosphate. alpha-D-Ribose 1,2-cyclic phosphate 5-phosphate + H2O <=> D-Ribose 1,5-bisphosphate (R10205, EC 3.1.4.55). Catalysed by phosphoribosyl 1,2-cyclic phosphate phosphodiesterase: Sinme_1498.
  D-Ribose 1,5-bisphosphate <=> 5-Phospho-alpha-D-ribose 1-diphosphate. D-Ribose 1,5-bisphosphate + ATP <=> 5-Phospho-alpha-D-ribose 1-diphosphate + ADP (R06836, EC 2.7.4.23). Catalysed by ribose 1,5-bisphosphokinase: Sinme_4867.
  (S)-Lactate <=> Lactoyl-CoA. Lactoyl-CoA + Propanoate <=> (S)-Lactate + Propanoyl-CoA (R01449, EC 2.8.3.1). Catalysed by propionate CoA-transferase: Sinme_3296, Sinme_5962.
  Pyruvate <=> (R)-Lactate. (R)-Lactate + 2 Ferricytochrome c <=> Pyruvate + 2 Ferrocytochrome c + 2 H+ (R00197, EC 1.1.2.4). Catalysed by D-lactate dehydrogenase (cytochrome): Sinme_2116.
  Acetyl phosphate <=> Acetate. Acetyl phosphate + H2O <=> Acetate + Orthophosphate (R00317, EC 3.6.1.7). Catalysed by acylphosphatase: Sinme_4239.
  Pyruvate <=> Acetyl-CoA. Pyruvate + CoA + NAD+ <=> Acetyl-CoA + CO2 + NADH + H+ (R00209, EC 1.2.1.104). Catalysed by pyruvate dehydrogenase E1 component subunit alpha: Sinme_1246; pyruvate dehydrogenase E1 component subunit beta: Sinme_1247; dihydrolipoyl dehydrogenase: Sinme_1251, Sinme_2991, Sinme_3101; pyruvate dehydrogenase E2 component (dihydrolipoyllysine-residue acetyltransferase): Sinme_1248.
  Pyruvate <=> L-Cysteine. L-Cysteine + H2O <=> Hydrogen sulfide + Pyruvate + Ammonia (R00782, EC 4.4.1.13). Catalysed by cysteine-S-conjugate beta-lyase: Sinme_1282.
  L-Cystine <=> Thiocysteine. L-Cystine + H2O <=> Pyruvate + Ammonia + Thiocysteine (R02408, EC 4.4.1.13). Catalysed by cysteine-S-conjugate beta-lyase: Sinme_1282.
  L-Cysteate <=> 3-Sulfopyruvate. L-Cysteate + 2-Oxoglutarate <=> 3-Sulfopyruvate + L-Glutamate (R02433, EC 2.6.1.1). Catalysed by aspartate aminotransferase: Sinme_2370, Sinme_3283, Sinme_5759, Sinme_6917.
  Pyruvate <=> D-Alanine. D-Alanine + 2-Oxoglutarate <=> Pyruvate + D-Glutamate (R01148, EC 2.6.1.21). Catalysed by D-alanine transaminase: Sinme_1264, Sinme_5456.
  D-Alanine <=> D-Alanyl-D-alanine. ATP + 2 D-Alanine <=> ADP + Orthophosphate + D-Alanyl-D-alanine (R01150, EC 6.3.2.4). Catalysed by D-alanine-D-alanine ligase: Sinme_2151, Sinme_6427, Sinme_6429, Sinme_6632, Sinme_6709.
  Pyruvate <=> D-Alanine. D-Amino acid + Pyruvate <=> 2-Oxo acid + D-Alanine (R01344, EC 2.6.1.21). Catalysed by D-alanine transaminase: Sinme_1264, Sinme_5456.
  Pyruvate <=> Mercaptopyruvate. Mercaptopyruvate + Thioredoxin <=> Hydrogen sulfide + Pyruvate + Thioredoxin disulfide (R03105, EC 2.8.1.2). Catalysed by thiosulfate/3-mercaptopyruvate sulfurtransferase: Sinme_1522, Sinme_4723.
  Pyruvate <=> Acetate. Pyruvate + Ubiquinone + H2O <=> Acetate + Ubiquinol + CO2 (R03145, EC 1.2.5.1). Catalysed by pyruvate dehydrogenase (quinone): Sinme_4072.
  3-Sulfinylpyruvate <=> 3-Sulfino-L-alanine. 3-Sulfino-L-alanine + 2-Oxoglutarate <=> 3-Sulfinylpyruvate + L-Glutamate (R02619, EC 2.6.1.1). Catalysed by aspartate aminotransferase: Sinme_2370, Sinme_3283, Sinme_5759, Sinme_6917.
  L-Cysteine + [Enzyme]-cysteine <=> [Enzyme]-S-sulfanylcysteine. [Enzyme]-cysteine + L-Cysteine <=> [Enzyme]-S-sulfanylcysteine + L-Alanine (R07460, EC 2.8.1.7). Catalysed by cysteine desulfurase: Sinme_1640.
  Sulfoacetaldehyde <=> Acetyl phosphate. Sulfoacetaldehyde + Orthophosphate <=> Acetyl phosphate + Sulfite (R05651, EC 2.3.3.15). Catalysed by sulfoacetaldehyde acetyltransferase: Sinme_4741.
  Taurine <=> Sulfoacetaldehyde. Taurine + H2O + 2 Ferricytochrome c <=> Sulfoacetaldehyde + Ammonia + 2 Ferrocytochrome c + 2 H+ (R01685, EC 1.4.2.-). Catalysed by taurine dehydrogenase small subunit: Sinme_4743; taurine dehydrogenase large subunit: Sinme_4742.
  Mercaptopyruvate <=> L-Cysteine. L-Cysteine + 2-Oxoglutarate <=> Mercaptopyruvate + Glutamate (R00896, EC 2.6.1.1). Catalysed by aspartate aminotransferase: Sinme_2370, Sinme_3283, Sinme_5759, Sinme_6917.
  Methylglyoxal <=> Hydroxyacetone. Methylglyoxal + NADH + H+ <=> Hydroxyacetone + NAD+ (R10718, EC 1.1.1.-). Catalysed by methylglyoxal reductase: Sinme_5267.
  Phosphoenolpyruvate <=> Pyruvate. Nucleoside triphosphate + Pyruvate <=> NDP + Phosphoenolpyruvate (R02320, EC 2.7.1.40). Catalysed by pyruvate kinase: Sinme_2844.
  Oxaloacetate <=> L-Aspartate. L-Aspartate + H2O + Oxygen <=> Oxaloacetate + Ammonia + Hydrogen peroxide (R00357, EC 1.4.3.16). Catalysed by L-aspartate oxidase: Sinme_0889.
  Glyoxylate <=> Glycolate. Glycolate + NAD+ <=> Glyoxylate + NADH + H+ (R00717, EC 1.1.1.26). Catalysed by glyoxylate reductase: Sinme_3501.
  2-Oxoglutarate <=> Succinyl-CoA. 2-Oxoglutarate + CoA + NAD+ <=> Succinyl-CoA + CO2 + NADH + H+ (R08549, EC 1.2.1.105). Catalysed by 2-oxoglutarate dehydrogenase E1 component: Sinme_3106; dihydrolipoyl dehydrogenase: Sinme_1251, Sinme_2991, Sinme_3101; 2-oxoglutarate dehydrogenase E2 component (dihydrolipoamide succinyltransferase): Sinme_3105, Sinme_4151.
  D-Glutamate <=> D-Glutamine. D-Glutamine + H2O <=> D-Glutamate + Ammonia (R01579, EC 3.5.1.2). Catalysed by glutaminase: Sinme_1691; phosphoribosylformylglycinamidine synthase subunit PurQ / glutaminase: Sinme_1678.
  Long-chain acyl-[acyl-carrier protein] <=> 5'-Methylthioadenosine. Acyl-[acyl-carrier protein] + S-Adenosyl-L-methionine <=> Acyl-carrier protein + 5'-Methylthioadenosine + N-Acyl-L-homoserine lactone (R08940, EC 2.3.1.184). Catalysed by acyl homoserine lactone synthase: Sinme_5835; acyl homoserine lactone synthase: Sinme_1745.
  Succinate semialdehyde <=> 2,4-Dihydroxyhept-2-enedioate. Succinate semialdehyde + Pyruvate <=> 2,4-Dihydroxyhept-2-enedioate (R01647, EC 4.1.2.52). Catalysed by 4-hydroxy-2-oxoheptanedioate aldolase: Sinme_3347.
  2-Hydroxy-6-oxoocta-2,4,7-trienoate <=> 3-Vinylcatechol. 3-Vinylcatechol + Oxygen <=> 2-Hydroxy-6-oxoocta-2,4,7-trienoate (R05404, EC 1.13.11.2). Catalysed by catechol 2,3-dioxygenase: Sinme_0695.
  2-Methylpropanoyl-CoA <=> 2-Methylprop-2-enoyl-CoA. 2-Methylpropanoyl-CoA + Acceptor <=> 2-Methylprop-2-enoyl-CoA + Reduced acceptor (R02661, EC 1.3.8.7). Catalysed by acyl-CoA dehydrogenase: Sinme_2231.
  2-Methylprop-2-enoyl-CoA <=> (S)-3-Hydroxyisobutyryl-CoA. 2-Methylprop-2-enoyl-CoA + H2O <=> (S)-3-Hydroxyisobutyryl-CoA (R04224, EC 4.2.1.17). Catalysed by enoyl-CoA hydratase: Sinme_3697; 3-hydroxyacyl-CoA dehydrogenase / enoyl-CoA hydratase / 3-hydroxybutyryl-CoA epimerase: Sinme_0176.
  (S)-3-Hydroxyisobutyrate <=> (S)-Methylmalonate semialdehyde. (S)-3-Hydroxyisobutyrate + NAD+ <=> (S)-Methylmalonate semialdehyde + NADH + H+ (R05066, EC 1.1.1.31). Catalysed by 3-hydroxyisobutyrate dehydrogenase: Sinme_4291.
  (S)-Methylmalonate semialdehyde <=> Propanoyl-CoA. (S)-Methylmalonate semialdehyde + CoA + NAD+ <=> Propanoyl-CoA + CO2 + NADH + H+ (R00935, EC 1.2.1.27). Catalysed by malonate-semialdehyde dehydrogenase (acetylating) / methylmalonate-semialdehyde dehydrogenase: Sinme_0429.
  (S)-Methylmalonate semialdehyde <=> Methylmalonate. (S)-Methylmalonate semialdehyde + NAD+ + H2O <=> Methylmalonate + NADH + H+ (R03869, EC 1.2.1.3). Catalysed by aldehyde dehydrogenase (NAD+): Sinme_2553, Sinme_4900, Sinme_5516, Sinme_6222.
  (S)-Methylmalonate semialdehyde <=> L-3-Aminoisobutanoate. L-Alanine + (S)-Methylmalonate semialdehyde <=> Pyruvate + L-3-Aminoisobutanoate (R04187, EC 2.6.1.18). Catalysed by beta-alanine--pyruvate transaminase: Sinme_2452, Sinme_3285.
  2-Methylpropanoyl-CoA <=> [Dihydrolipoyllysine-residue (2-methylpropanoyl)transferase] S-(2-methylpropanoyl)dihydrolipoyllysine. 2-Methylpropanoyl-CoA + Enzyme N6-(dihydrolipoyl)lysine <=> CoA + [Dihydrolipoyllysine-residue (2-methylpropanoyl)transferase] S-(2-methylpropanoyl)dihydrolipoyllysine (R02662, EC 2.3.1.168). Catalysed by 2-oxoisovalerate dehydrogenase E2 component (dihydrolipoyl transacylase): Sinme_2990.
  D-Phenylalanine <=> Phenylpyruvate. D-Phenylalanine + H2O + Quinone <=> Phenylpyruvate + Ammonia + Hydroquinone (R01374, EC 1.4.5.1). Catalysed by D-amino-acid dehydrogenase: Sinme_6482, Sinme_6701.
  Phenylpyruvate <=> 2-Hydroxyphenylacetate. Phenylpyruvate + Oxygen <=> 2-Hydroxyphenylacetate + CO2 (R01372, EC 1.13.11.27). Catalysed by 4-hydroxyphenylpyruvate dioxygenase: Sinme_2998.
  D-Phenylalanine <=> Phenylpyruvate. D-Phenylalanine + 2-Oxoglutarate <=> Phenylpyruvate + D-Glutamate (R01582, EC 2.6.1.21). Catalysed by D-alanine transaminase: Sinme_1264, Sinme_5456.
  2-Phenylacetamide <=> Phenylacetic acid. 2-Phenylacetamide + H2O <=> Phenylacetic acid + Ammonia (R02540, EC 3.5.1.4). Catalysed by amidase: Sinme_5525, Sinme_5947, Sinme_6750.
  3-Fumarylpyruvate <=> Fumarate + Pyruvate. 3-Fumarylpyruvate + H2O <=> Fumarate + Pyruvate (R01085, EC 3.7.1.20). Catalysed by fumarylpyruvate hydrolase: Sinme_1881.
  L-Phenylalanine <=> 2-Phenylacetamide. L-Phenylalanine + Oxygen <=> 2-Phenylacetamide + CO2 (R00698, EC 1.11.1.21). Catalysed by catalase-peroxidase: Sinme_5518.
